1263757.3 (emmamglass/Bacterial_Pathogens_GENRE_Database): Pentose phosphate pathway
Organism: Mycoplasmoides pneumoniae 54524
7 reactions and 5 genes.
The model file names no subsystems; reactions are grouped by the subsystem or pathway that their identifiers have in BiGG, VMH, KEGG or MetaCyc, so a group may be only a fragment of its pathway.
Identifiers like mpn:MPN063 are KEGG genes, often of other species, which seem to stand in for this genome's matching genes.

1. 2-Deoxy-D-Ribose-5-Phosphate Acetaldehyde-Lyase (D-Glyceraldehyde-3-Phosphate-Forming) (rxn00784_c), EC 4.1.2.4
   deoxyribose-5-phosphate <=> Acetaldehyde + Glyceraldehyde3-phosphate  (cytosol)
   Genes: mpn:MPN063

2. Transketolase (rxn34273_c), EC 2.2.1.1
   alpha-D-Ribose 5-phosphate + D-Xylulose5-phosphate <=> Sedoheptulose7-phosphate + Glyceraldehyde3-phosphate  (cytosol)
   Genes: mpn:MPN082

3. D-Fructose 6-phosphate:D-glyceraldehyde-3-phosphate glycolaldehyde transferase (rxn27536_c), EC 2.2.1.1
   D-Xylulose5-phosphate + D-Erythrose4-phosphate <=> Glyceraldehyde3-phosphate + 6-O-phosphonato-beta-D-fructofuranose  (cytosol)
   Genes: mpn:MPN082

4. D-Ribose 1,5-phosphomutase (rxn00778_c), EC 5.4.2.2, 5.4.2.7
   Ribose 1-phosphate <=> ribose-5-phosphate  (cytosol)

5. 5-phosphoribose pyrophosphorylase (rxn38273_c), EC 2.7.6.1
   ribose-5-phosphate + ATP <=> AMP + H+ + PRPP  (cytosol)
   Genes: mpb:C985_0076

6. 5-phosphoribose isomerase (rxn38284_c), EC 5.3.1.6
   ribose-5-phosphate <=> D-Ribulose5-phosphate  (cytosol)
   Genes: mpn:MPN595

7. Erythrose-4-Phosphate Epimerase (rxn28146_c), EC 5.1.3.1
   D-Ribulose5-phosphate <=> D-Xylulose5-phosphate  (cytosol)
   Genes: mpj:MPNE_0283